Cardiolipin Biosynthesis CL(16:0/22:5(4Z,7Z,10Z,13Z,16Z)/18:1(11Z)/22:5(7Z,10Z,13Z,16Z,19Z)) (SMP0027361, PW028238)

Organism: Homo sapiens
Category: Metabolite Pathway / Metabolic

Summary
Cardiolipin (CL) is an important component of the inner mitochondrial membrane where it constitutes about 20% of the total lipid composition. It is essential for the optimal function of numerous enzymes that are involved in mitochondrial energy metabolism. (Wikipedia) Cardiolipin biosynthesis occurs mainly in the mitochondria, but there also exists an alternative synthesis route for CDP-diacylglycerol that takes place in the endoplasmic reticulum. This second route may supplement this pathway. All membrane-localized enzymes are coloured dark green in the image. First, dihydroxyacetone phosphate (or glycerone phosphate) from glycolysis is used by the cytosolic enzyme glycerol-3-phosphate dehydrogenase [NAD(+)] to synthesize sn-glycerol 3-phosphate. Second, the mitochondrial outer membrane enzyme glycerol-3-phosphate acyltransferase esterifies an acyl-group to the sn-1 position of sn-glycerol 3-phosphate to form 1-acyl-sn-glycerol 3-phosphate (lysophosphatidic acid or LPA). Third, the enzyme 1-acyl-sn-glycerol-3-phosphate acyltransferase converts LPA into phosphatidic acid (PA or 1,2-diacyl-sn-glycerol 3-phosphate) by esterifying an acyl-group to the sn-2 position of the glycerol backbone. PA is then transferred to the inner mitochondrial membrane to continue cardiolipin synthesis. Fourth, magnesium-dependent phosphatidate cytidylyltransferase catalyzes the conversion of PA into CDP-diacylglycerol. Fifth, CDP-diacylglycerol--glycerol-3-phosphate 3-phosphatidyltransferase synthesizes phosphatidylglycerophosphate (PGP). Sixth, phosphatidylglycerophosphatase and protein-tyrosine phosphatase dephosphorylates PGP to form phosphatidylglycerol (PG). Last, cardiolipin synthase catalyzes the synthesis of cardiolipin by transferring a phosphatidyl group from a second CDP-diacylglycerol to PG. It requires a divalent metal cation cofactor.

Proteins
Phosphatidate cytidylyltransferase 2 (CDS2, O95674); Cardiolipin synthase (CRLS1, Q9UJA2); CDP-diacylglycerol--glycerol-3-phosphate 3-phosphatidyltransferase, mitochondrial (PGS1, Q32NB8); Glycerol-3-phosphate acyltransferase 1, mitochondrial (GPAM, Q9HCL2); Glycerol-3-phosphate dehydrogenase [NAD(+)], cytoplasmic (GPD1, P21695); Phosphatidylglycerophosphatase and protein-tyrosine phosphatase 1 (PTPMT1, Q8WUK0); 1-acyl-sn-glycerol-3-phosphate acyltransferase epsilon (AGPAT5, Q9NUQ2)

Metabolites
CDP-DG(16:0/22:5(4Z,7Z,10Z,13Z,16Z)); CDP-DG(18:1(11Z)/22:5(7Z,10Z,13Z,16Z,19Z)); CL(16:0/22:5(4Z,7Z,10Z,13Z,16Z)/18:1(11Z)/22:5(7Z,10Z,13Z,16Z,19Z)); Coenzyme A; Cytidine monophosphate; Cytidine triphosphate; Dihydroxyacetone phosphate; Glycerol 3-phosphate; Hydrogen Ion; LPA(16:0/0:0); NAD; NADH; Osbondoyl-CoA; PA(16:0/22:5(4Z,7Z,10Z,13Z,16Z)); PG(16:0/22:5(4Z,7Z,10Z,13Z,16Z)); PGP(16:0/22:5(4Z,7Z,10Z,13Z,16Z)); Palmityl-CoA; Phosphate; Pyrophosphate; Water

Steps
1. NADH + Dihydroxyacetone phosphate + Hydrogen Ion => NAD + Glycerol 3-phosphate; enzyme: Glycerol-3-phosphate dehydrogenase [NAD(+)], cytoplasmic (GPD1)
2. Palmityl-CoA + Glycerol 3-phosphate => Coenzyme A + LPA(16:0/0:0); enzyme: Glycerol-3-phosphate acyltransferase 1, mitochondrial (GPAM)
3. Osbondoyl-CoA + LPA(16:0/0:0) => Coenzyme A + PA(16:0/22:5(4Z,7Z,10Z,13Z,16Z)); enzyme: 1-acyl-sn-glycerol-3-phosphate acyltransferase epsilon (AGPAT5)
4. PA(16:0/22:5(4Z,7Z,10Z,13Z,16Z)) + Cytidine triphosphate => CDP-DG(16:0/22:5(4Z,7Z,10Z,13Z,16Z)) + Pyrophosphate; enzyme: Phosphatidate cytidylyltransferase 2 (CDS2); EC 2.7.7.41
5. CDP-DG(16:0/22:5(4Z,7Z,10Z,13Z,16Z)) + Glycerol 3-phosphate => Cytidine monophosphate + PGP(16:0/22:5(4Z,7Z,10Z,13Z,16Z)); enzyme: CDP-diacylglycerol--glycerol-3-phosphate 3-phosphatidyltransferase, mitochondrial (PGS1); EC 2.7.8.5
6. Water + PGP(16:0/22:5(4Z,7Z,10Z,13Z,16Z)) => PG(16:0/22:5(4Z,7Z,10Z,13Z,16Z)) + Phosphate; enzyme: Phosphatidylglycerophosphatase and protein-tyrosine phosphatase 1 (PTPMT1)
7. CDP-DG(18:1(11Z)/22:5(7Z,10Z,13Z,16Z,19Z)) + PG(16:0/22:5(4Z,7Z,10Z,13Z,16Z)) => Cytidine monophosphate + CL(16:0/22:5(4Z,7Z,10Z,13Z,16Z)/18:1(11Z)/22:5(7Z,10Z,13Z,16Z,19Z)); enzyme: Cardiolipin synthase (CRLS1)

Linked pathways
Glycolysis via Dihydroxyacetone phosphate

References
PMID 16678169, PMID 21173190, PMID 22409430, PMID 18238778, PMID 16460752, PMID 24549054, PMID 7772607, PMID 14702039, PMID 17974005